Pathway: Pentose and glucuronate interconversions - Zymomonas mobilis subsp. mobilis ZM4
KEGG pathway zmo00040
Organism: Zymomonas mobilis subsp. mobilis ZM4 (Prokaryotes > Bacteria > Alphaproteobacteria > Zymomonas)
Projected from a reference pathway through KEGG orthologs, so not all of it need apply to this organism.
Class: Metabolism > Carbohydrate metabolism

Reactions
  UDP-glucose <=> UDP-glucuronate. UDP-glucose + H2O + 2 NAD+ <=> UDP-glucuronate + 2 NADH + 2 H+ (R00286, EC 1.1.1.22). Catalysed by UDPglucose 6-dehydrogenase: ZMO0819.
  D-Glucose 1-phosphate => UDP-glucose. UTP + D-Glucose 1-phosphate <=> Diphosphate + UDP-glucose (R00289, EC 2.7.7.9). Catalysed by UTP--glucose-1-phosphate uridylyltransferase: ZMO1767.
  D-Ribulose 5-phosphate <=> D-Xylulose 5-phosphate (R01529, EC 5.1.3.1). Catalysed by ribulose-phosphate 3-epimerase: ZMO0018.
  D-Ribitol 5-phosphate <=> D-Ribulose 5-phosphate. D-Ribitol 5-phosphate + NADP+ <=> D-Ribulose 5-phosphate + NADPH + H+ (R01525, EC 1.1.1.405). Catalysed by ribitol-5-phosphate 2-dehydrogenase (NADP+) / D-ribitol-5-phosphate cytidylyltransferase: ZMO0353.
  D-Ribitol 5-phosphate <=> CDP-ribitol. CTP + D-Ribitol 5-phosphate <=> Diphosphate + CDP-ribitol (R02921, EC 2.7.7.40). Catalysed by ribitol-5-phosphate 2-dehydrogenase (NADP+) / D-ribitol-5-phosphate cytidylyltransferase: ZMO0353.
